Glycolysis / Gluconeogenesis in an organism or community that the file does not name
Subsystem of SRR9222322.asm1 (Gibbons-Lab/2021_microbiome_course_data), a genome-scale metabolic model of an organism or community that the file does not name. It holds 32 reactions and 44 genes.
The model file names no subsystems; reactions are grouped by the subsystem or pathway that their identifiers have in BiGG, VMH, KEGG or MetaCyc, so a group may be only a fragment of its pathway.

- H2O + Salicin 6-phosphate <=> 2-(Hydroxymethyl)phenol + D-Glucose 6-phosphate in the cytosol. 6-phospho-beta-glucosidase (EC 3.2.1.86), encoded by k141_71_46.
- D-Glucose 6-phosphate + H2O => D-Glucose + Phosphate in the cytosol. Glucose-6-phosphate phosphatase (EC 3.1.3.58, 3.1.3.9), encoded by k141_89_100.
- D-Glucose (glc__bD_c) <=> D-Glucose (glc__D_c) in the cytosol. Aldose 1-epimerase (glucose), encoded by k141_54_65 or k141_99_8.
- Alpha D-glucose <=> D-Glucose in the cytosol. GalMr_2, encoded by k141_30_98.
- ATP + D-Glucose => ADP + D-Glucose 6-phosphate + H+ in the cytosol. Hexokinase (D-glucose:ATP) (EC 2.7.1.1, 2.7.1.2), encoded by k141_100_71 or k141_15_24 or k141_15_44.
- D-Glucose 6-phosphate <=> D-Fructose 6-phosphate in the cytosol. Glucose-6-phosphate isomerase (EC 5.3.1.9), encoded by k141_48_48.
- D-Fructose 6-phosphate <=> Dihydroxyacetone + Glyceraldehyde 3-phosphate in the cytosol. Fructose 6-phosphate aldolase (EC 4.1.2), encoded by k141_99_4.
- D-Fructose 1,6-bisphosphate <=> Dihydroxyacetone phosphate + Glyceraldehyde 3-phosphate in the cytosol. Fructose-bisphosphate aldolase (EC 4.1.2.13), encoded by k141_31_16.
- Dihydroxyacetone phosphate <=> Glyceraldehyde 3-phosphate in the cytosol. Triose-phosphate isomerase (EC 5.3.1.1), encoded by k141_36_2 or k141_36_3.
- Glyceraldehyde 3-phosphate + NAD+ + Phosphate <=> 3-Phospho-D-glyceroyl phosphate + H+ + NADH in the cytosol. Glyceraldehyde-3-phosphate dehydrogenase (EC 1.2.1.12, 1.2.1.59), encoded by k141_36_1.
- 3-Phospho-D-glyceroyl phosphate + H+ + NADPH => Glyceraldehyde 3-phosphate + NADP+ + Phosphate in the cytosol. Glyceraldehyde-3-phosphate dehydrogenase (NAD(P)+) (phosphorylating) (EC 1.2.1.13, 1.2.1.59), encoded by k141_36_1.
- 3-Phospho-D-glycerate + ATP <=> 3-Phospho-D-glyceroyl phosphate + ADP in the cytosol. Phosphoglycerate kinase (EC 2.7.2.3), encoded by k141_36_2.
- Beta D glucose 6 phosphate <=> D-Fructose 6-phosphate in the cytosol. Glucose 6 phosphate isomerase (EC 5.3.1.9), encoded by k141_48_48.
- ATP + D-Fructose 6-phosphate => ADP + D-Fructose 1,6-bisphosphate + H+ in the cytosol. Phosphofructokinase (EC 2.7.1.11), encoded by k141_29_3 or k141_30_111 or k141_40_99 or (k141_29_3 and k141_40_99).
- D-Fructose 1,6-bisphosphate + H2O => D-Fructose 6-phosphate + Phosphate in the cytosol. Fructose-bisphosphatase (EC 3.1.3.11), encoded by k141_101_19 or k141_40_26 or k141_6_3.
- Alpha-D-glucose 6 phosphate <=> D-Fructose 6-phosphate in the cytosol. Glucose-6-phosphateisomerase,glycosome, encoded by k141_48_48.
- D-Fructose 1,6-bisphosphate + H+ + Phosphate => D-Fructose 6-phosphate + Diphosphate in the cytosol. Phosphofructokinase (ppi-dependent (EC 2.7.1.90), encoded by k141_30_111.
- Ethanol + NADP+ <=> Acetaldehyde + H+ + NADPH in the cytosol. Alcohol dehydrogenase (ethanol, NADP) (EC 1.1.1.1, 1.1.1.184, 1.1.1.2, 1.1.1.21, 1.1.1.71), encoded by k141_77_31.
- D-Glycerate 2-phosphate <=> H2O + Phosphoenolpyruvate in the cytosol. Enolase (EC 4.2.1.11), encoded by k141_124_44 or k141_83_93.
- ADP + H+ + Phosphoenolpyruvate => ATP + Pyruvate in the cytosol. Pyruvate kinase (EC 2.7.1.40), encoded by k141_30_17 or k141_98_22.
- L-Lactate + NAD+ <=> H+ + NADH + Pyruvate in the cytosol. L-lactate dehydrogenase (EC 1.1.1.27), encoded by k141_100_102 or k141_98_16 or (k141_100_102 and k141_98_16).
- CoA + NAD+ + Pyruvate => Acetyl-CoA + CO2 + NADH in the cytosol. Pyruvate dehydrogenase (EC 1.2.1.51, 1.2.4.1, 1.8.1.4, 2.3.1.12), encoded by k141_17_38 or k141_19_11 or k141_40_64.
- CoA + 2 Oxidized ferredoxin + Pyruvate => Acetyl-CoA + CO2 + 2 Reduced ferredoxin + H+ in the cytosol. Pyruvate-ferredoxin oxidoreductase (EC 1.2.7.1, 1.2.7.11), encoded by k141_44_36.
- ATP + H2O + Pyruvate => AMP + 2 H+ + Phosphoenolpyruvate + Phosphate in the cytosol. Phosphoenolpyruvate synthase (EC 2.7.9.2), encoded by k141_44_35 or k141_54_90 or k141_63_3.
- D-Glucose 1-phosphate + H2O => D-Glucose + Phosphate in the cytosol. Glucose-1-phosphatase (EC 3.1.3.10), encoded by k141_40_26 or k141_89_100.
- ATP + D-Glucose 1-phosphate + H+ => ADPglucose + Diphosphate in the cytosol. Glucose-1-phosphate adenylyltransferase (EC 2.7.7.27), encoded by k141_83_73 or k141_83_74.
- ATP + Alpha D-glucose => ADP + Alpha-D-glucose 6 phosphate + H+ in the cytosol. Glucokinase/hexokinase (glc-A), encoded by k141_100_71 or k141_15_44.
- D-Glucose 1-phosphate <=> Alpha-D-glucose 6 phosphate in the cytosol. Phosphoglucomutase (EC 5.4.2.2, 5.4.2.5), encoded by k141_83_51.
- GTP + Oxaloacetate => CO2 + GDP + Phosphoenolpyruvate in the cytosol. Phosphoenolpyruvate carboxykinase (GTP) (EC 4.1.1.32), encoded by k141_57_83.
- D-Glycerate 2-phosphate <=> 3-Phospho-D-glycerate in the cytosol. Phosphoglycerate mutase (EC 5.4.2.1, 5.4.2.11, 5.4.2.12), encoded by k141_36_5 or k141_39_8 or k141_40_109 or k141_54_85.
- Glycogen C6H10O5 => Branching glycogen in the cytosol. 1,4-alpha-glucan branching enzyme (glycogen -> bglycogen) (EC 2.4.1.18), encoded by k141_54_113.
- Branching glycogen => Glycogen C6H10O5 in the cytosol. Glycogen debranching enzyme (bglycogen -> glycogen) (EC 2.4.1.18), encoded by k141_89_108.

Genes: k141_71_46, k141_77_31, k141_124_44, k141_83_93, k141_99_4, k141_31_16, k141_101_19, k141_40_26, k141_6_3, k141_89_100, k141_48_48, k141_54_65, k141_99_8, k141_36_1, k141_54_113, k141_89_108, k141_83_73, k141_83_74, k141_100_71, k141_15_44, k141_30_98, k141_15_24, k141_100_102, k141_98_16, k141_17_38, k141_19_11, k141_40_64, k141_57_83, k141_29_3, k141_30_111, k141_40_99, k141_83_51, k141_36_2, k141_36_5, k141_39_8, k141_40_109, k141_54_85, k141_44_36, k141_44_35, k141_54_90, k141_63_3, k141_30_17, k141_98_22, k141_36_3